A KEGG organism pathway
Organism: Phoenix dactylifera (date palm) (Eukaryotes > Plants > Monocots > Palm family) (part 5 of 14)
Derived from the reference map by orthology, which does not show that the pathway is active here.

[Reaction sequence 42]
2) 3-(4-Hydroxyphenyl)pyruvate <=> Homogentisate. 3-(4-Hydroxyphenyl)pyruvate + Oxygen <=> Homogentisate + CO2 (R02521, EC 1.13.11.27). Catalysed by 4-hydroxyphenylpyruvate dioxygenase: PDS1 (103722365).
3) Homogentisate <=> 4-Maleylacetoacetate. Homogentisate + Oxygen <=> 4-Maleylacetoacetate (R02519, EC 1.13.11.5). Catalysed by homogentisate 1,2-dioxygenase: HGO (103703377).
4) 4-Maleylacetoacetate <=> 4-Fumarylacetoacetate (R03181, EC 5.2.1.2). Catalysed by maleylacetoacetate isomerase: 103696366.
5) 4-Fumarylacetoacetate <=> Acetoacetate + Fumarate. Acetoacetate + Fumarate <=> 4-Fumarylacetoacetate + H2O (R01364, EC 3.7.1.2). Catalysed by fumarylacetoacetase: 103696723.

[Reaction sequence 43]
1) L-Aspartate <=> Iminoaspartate. L-Aspartate + Oxygen <=> Iminoaspartate + Hydrogen peroxide (R00481, EC 1.4.3.16). Catalysed by L-aspartate oxidase: AO (103701985).
2) Iminoaspartate <=> Quinolinate. Quinolinate + 2 H2O + Orthophosphate <=> Iminoaspartate + Glycerone phosphate (R04292, EC 2.5.1.72). Catalysed by quinolinate synthase: QS (103709953).
3) Quinolinate <=> Nicotinate D-ribonucleotide. Nicotinate D-ribonucleotide + Diphosphate + CO2 <=> Quinolinate + 5-Phospho-alpha-D-ribose 1-diphosphate (R03348, EC 2.4.2.19). Catalysed by nicotinate-nucleotide pyrophosphorylase (carboxylating): QPT (103717950).
4) Nicotinate D-ribonucleotide <=> Deamino-NAD+. ATP + Nicotinate D-ribonucleotide <=> Diphosphate + Deamino-NAD+ (R03005, EC 2.7.7.1, 2.7.7.18). Catalysed by nicotinamide mononucleotide adenylyltransferase: NMNAT (103711854).
5) Deamino-NAD+ <=> NAD+. ATP + Deamino-NAD+ + L-Glutamine + H2O <=> AMP + Diphosphate + NAD+ + L-Glutamate (R00257, EC 6.3.5.1). Catalysed by NAD+ synthase (glutamine-hydrolysing): 103715167.

[Reaction sequence 44]
1) Pantothenate <=> D-4'-Phosphopantothenate. ATP + Pantothenate <=> ADP + D-4'-Phosphopantothenate (R03018, EC 2.7.1.33). Catalysed by type II pantothenate kinase: 103706819.
2) D-4'-Phosphopantothenate <=> (R)-4'-Phosphopantothenoyl-L-cysteine. ATP + D-4'-Phosphopantothenate + L-Cysteine <=> AMP + Diphosphate + (R)-4'-Phosphopantothenoyl-L-cysteine (R04230, EC 6.3.2.51). Catalysed by phosphopantothenate---cysteine ligase (ATP): 103715234.
3) (R)-4'-Phosphopantothenoyl-L-cysteine <=> Pantetheine 4'-phosphate. (R)-4'-Phosphopantothenoyl-L-cysteine <=> Pantetheine 4'-phosphate + CO2 (R03269, EC 4.1.1.36). Catalysed by phosphopantothenoylcysteine decarboxylase: 103711609, 103720286.
4) Pantetheine 4'-phosphate <=> Dephospho-CoA. ATP + Pantetheine 4'-phosphate <=> Diphosphate + Dephospho-CoA (R03035, EC 2.7.7.3). Catalysed by pantetheine-phosphate adenylyltransferase: COAD (103711539), 103711826.
5) Dephospho-CoA <=> CoA. ATP + Dephospho-CoA <=> ADP + CoA (R00130, EC 2.7.1.24). Catalysed by dephospho-CoA kinase: 103715106, 103718622, ATCOAE (120107924).

[Reaction sequence 45]
1) Pimeloyl-[acyl-carrier protein] <=> 8-Amino-7-oxononanoate. Pimeloyl-[acyl-carrier protein] + L-Alanine <=> 8-Amino-7-oxononanoate + Acyl-carrier protein + CO2 (R10124, EC 2.3.1.47). Catalysed by 8-amino-7-oxononanoate synthase: BIOF (103717277).
2) New starting compound: Pimeloyl-CoA <=> 8-Amino-7-oxononanoate. Pimeloyl-CoA + L-Alanine <=> 8-Amino-7-oxononanoate + CoA + CO2 (R03210, EC 2.3.1.47). Catalysed by 8-amino-7-oxononanoate synthase: BIOF.
3) 8-Amino-7-oxononanoate <=> 7,8-Diaminononanoate. S-Adenosyl-L-methionine + 8-Amino-7-oxononanoate <=> S-Adenosyl-4-methylthio-2-oxobutanoate + 7,8-Diaminononanoate (R03231, EC 2.6.1.62). Catalysed by bifunctional dethiobiotin synthetase / spermidine---8-amino-7-oxononanoate transaminase: BIO1 (103714680).
4) 7,8-Diaminononanoate <=> Dethiobiotin. ATP + 7,8-Diaminononanoate + CO2 <=> ADP + Orthophosphate + Dethiobiotin (R03182, EC 6.3.3.3). Catalysed by bifunctional dethiobiotin synthetase / spermidine---8-amino-7-oxononanoate transaminase: BIO1.
5) Dethiobiotin <=> Biotin. Dethiobiotin + Sulfur donor + 2 S-Adenosyl-L-methionine + 2 e- + 2 H+ <=> Biotin + 2 L-Methionine + 2 5'-Deoxyadenosine (R01078, EC 2.8.1.6). Catalysed by biotin synthase: 103717547.

[Reaction sequence 46]
1) Palmitoyl-CoA <=> 3-Dehydrosphinganine. Palmitoyl-CoA + L-Serine <=> 3-Dehydrosphinganine + CoA + CO2 (R01281, EC 2.3.1.50). Catalysed by serine palmitoyltransferase: 103695554, 103702902, 103708072, 103721835.
2) 3-Dehydrosphinganine <=> Sphinganine. Sphinganine + NADP+ <=> 3-Dehydrosphinganine + NADPH + H+ (R02978, EC 1.1.1.102). Catalysed by 3-dehydrosphinganine reductase: 103696514, 103715513, 120103997.
3) Sphinganine <=> Dihydroceramide. Acyl-CoA + Sphinganine <=> CoA + Dihydroceramide (R06517, EC 2.3.1.291, 2.3.1.297). Catalysed by very-long-chain ceramide synthase: 103717716, 103719517, 120112493; ceramide synthase: LOH2 (103711170).
4) Dihydroceramide <=> N-Acylsphingosine. Dihydroceramide + 2 Ferrocytochrome b5 + Oxygen + 2 H+ <=> N-Acylsphingosine + 2 Ferricytochrome b5 + 2 H2O (R06519, EC 1.14.19.17). Catalysed by sphingolipid 4-desaturase/C4-monooxygenase: 103698206, 103719205.
5) N-Acylsphingosine <=> Sphingosine. N-Acylsphingosine + H2O <=> Fatty acid + Sphingosine (R01494, EC 3.5.1.23). Catalysed by neutral ceramidase: 103708734, 103709003.

[Reaction sequence 47]
1) (Glc)3 (GlcNAc)2 (Man)9 (Asn)1 <=> (Glc)2 (GlcNAc)2 (Man)9 (Asn)1. H2O + G00009 <=> beta-D-Glucose + G00171 (R05979, EC 3.2.1.106). Catalysed by mannosyl-oligosaccharide glucosidase: 103706515.
2) (Glc)2 (GlcNAc)2 (Man)9 (Asn)1 <=> (Glc)1 (GlcNAc)2 (Man)9 (Asn)1. H2O + G00171 <=> D-Glucose + G00010 (R05980, EC 3.2.1.207). Catalysed by mannosyl-oligosaccharide alpha-1,3-glucosidase: 103697189, RSW3 (103715923).
3) (Glc)1 (GlcNAc)2 (Man)9 (Asn)1 <=> (GlcNAc)2 (Man)9 (Asn)1. H2O + G00010 <=> D-Glucose + G00011 (R05981, EC 3.2.1.207). Catalysed by mannosyl-oligosaccharide alpha-1,3-glucosidase: 103697189, RSW3.
4) (GlcNAc)2 (Man)9 (Asn)1 <=> (GlcNAc)2 (Man)8 (Asn)1. H2O + G00011 <=> D-Mannose + G10694 (R06722, EC 3.2.1.209). Catalysed by endoplasmic reticulum Man9GlcNAc2 1,2-alpha-mannosidase: 103702402, 103703024.
5) (GlcNAc)2 (Man)8 (Asn)1 <=> (GlcNAc)2 (Man)5 (Asn)1. G10694 + 3 H2O <=> G00012 + 3 D-Mannose (R12479, EC 3.2.1.113). Catalysed by mannosyl-oligosaccharide alpha-1,2-mannosidase: 103701494, 103707043, 103714127, 120103917.

[Reaction sequence 48]
1) D-Glucose 1-phosphate <=> UDP-glucose. UTP + D-Glucose 1-phosphate <=> Diphosphate + UDP-glucose (R00289, EC 2.7.7.64, 2.7.7.9). Catalysed by UTP--glucose-1-phosphate uridylyltransferase: UGP2 (103717980); UDP-sugar pyrophosphorylase: USP (103713110); UTP---glucose-1-phosphate uridylyltransferase: UGP3 (103722778).
2) UDP-glucose <=> Amylose. UDP-glucose + Amylose <=> UDP + Amylose (R00292, EC 2.4.1.242). Catalysed by granule-bound starch synthase: GBSS1 (103695691).
3) From the substrate of step 1: D-Glucose 1-phosphate <=> ADP-glucose. ATP + D-Glucose 1-phosphate <=> Diphosphate + ADP-glucose (R00948, EC 2.7.7.27). Catalysed by glucose-1-phosphate adenylyltransferase: 103696273, 103702362, APS2 (103706122), ADG1 (103710666), 103714474, 103714983.
4) ADP-glucose <=> Amylose. ADP-glucose + Amylose <=> ADP + Amylose (R02421, EC 2.4.1.21, 2.4.1.242). Catalysed by starch synthase: SS1 (103702501), SS3 (103706113), 103707191, SS4 (103712722), 103716393, 103719956, 120103764; granule-bound starch synthase: GBSS1.
5) Amylose <=> Starch (R02110, EC 2.4.1.18). Catalysed by 1,4-alpha-glucan branching enzyme: EMB2729 (103700795), 103701163, 103703065, 103707995.

[Reaction sequence 49]
1) GTP <=> (8S)-3',8-Cyclo-7,8-dihydroguanosine 5'-triphosphate. GTP + S-Adenosyl-L-methionine + Reduced acceptor <=> (8S)-3',8-Cyclo-7,8-dihydroguanosine 5'-triphosphate + 5'-Deoxyadenosine + L-Methionine + Acceptor (R09394, EC 4.1.99.22). Catalysed by GTP 3',8-cyclase: CNX2 (103718422).
2) (8S)-3',8-Cyclo-7,8-dihydroguanosine 5'-triphosphate <=> Precursor Z. (8S)-3',8-Cyclo-7,8-dihydroguanosine 5'-triphosphate + H2O <=> Precursor Z + Diphosphate (R11372, EC 4.6.1.17). Catalysed by cyclic pyranopterin monophosphate synthase: 103720031.
3) Precursor Z <=> Molybdopterin. Precursor Z + 2 Thiocarboxy-[sulfur-carrier protein] <=> Molybdopterin + 2 Sulfur-carrier protein (R09395, EC 2.8.1.12). Catalysed by molybdopterin synthase catalytic subunit: 103715548.
4) Molybdopterin <=> Adenylated molybdopterin. ATP + Molybdopterin <=> Diphosphate + Adenylated molybdopterin (R09726, EC 2.7.7.75). Catalysed by gephyrin: B73 (103705687).
5) Adenylated molybdopterin <=> Molybdoenzyme molybdenum cofactor. Adenylated molybdopterin + Molybdate <=> Molybdoenzyme molybdenum cofactor + AMP + H2O (R09735, EC 2.10.1.1). Catalysed by gephyrin: B73.

[Reaction sequence 50]
1) IMP <=> N6-(1,2-Dicarboxyethyl)-AMP. GTP + IMP + L-Aspartate <=> GDP + Orthophosphate + N6-(1,2-Dicarboxyethyl)-AMP (R01135, EC 6.3.4.4). Catalysed by adenylosuccinate synthase: 103715918.
2) N6-(1,2-Dicarboxyethyl)-AMP <=> AMP. N6-(1,2-Dicarboxyethyl)-AMP <=> Fumarate + AMP (R01083, EC 4.3.2.2). Catalysed by adenylosuccinate lyase: 103701015.
3) AMP <=> ADP. ATP + AMP <=> 2 ADP (R00127, EC 2.7.4.3). Catalysed by adenylate kinase: 103702935, 103706453, 103716608, 103717163, 103717581, 103722874, 103723699, 120111363; adenylate kinase: AAK6 (103718911), 103722825.
4) ADP <=> ATP. ATP + NDP <=> ADP + Nucleoside triphosphate (R00331, EC 2.7.4.6). Catalysed by nucleoside-diphosphate kinase: 103704602, 103709541, 103712527, 103714193, 103714470.

[Reaction sequence 51]
1) 9'-cis-Neoxanthin <=> Xanthoxin. 9'-cis-Neoxanthin + Oxygen <=> Xanthoxin + C25-Allenic-apo-aldehyde (R06952, EC 1.13.11.51). Catalysed by 9-cis-epoxycarotenoid dioxygenase: 103705744, NCED4 (103712994), 103717739, 103721240.
2) New starting compound: 9-cis-Violaxanthin <=> Xanthoxin. 9-cis-Violaxanthin + Oxygen <=> Xanthoxin + C25-Epoxy-apo-aldehyde (R06953, EC 1.13.11.51). Catalysed by 9-cis-epoxycarotenoid dioxygenase: 103705744, NCED4, 103717739, 103721240.
3) Xanthoxin <=> Abscisic aldehyde. Xanthoxin + NAD+ <=> Abscisic aldehyde + NADH + H+ (R06954, EC 1.1.1.288). Catalysed by xanthoxin dehydrogenase: 103720715, 103720728.
4) Abscisic aldehyde <=> Abscisate. Abscisic aldehyde + H2O + Oxygen <=> Abscisate + Hydrogen peroxide (R06957, EC 1.2.3.14). Catalysed by abscisic-aldehyde oxidase: 103696182, 103698174.

[Reaction sequence 52]
1) Phosphoenolpyruvate <=> Oxaloacetate. Reaction R00345 (103701209, PPC4, 103709462, 103724317), as in step 1 of reaction sequence 37.
2) Oxaloacetate <=> (S)-Malate. (S)-Malate + NADP+ <=> Oxaloacetate + NADPH + H+ (R00343, EC 1.1.1.82). Catalysed by malate dehydrogenase (NADP+): 103705497.
3) (S)-Malate <=> Pyruvate + CO2. (S)-Malate + NADP+ <=> Pyruvate + CO2 + NADPH + H+ (R00216, EC 1.1.1.40). Catalysed by malate dehydrogenase (oxaloacetate-decarboxylating)(NADP+): 103708340, 103710233, 103721894.
4) Pyruvate <=> Phosphoenolpyruvate. Reaction R00206 (103710936, 103710937), as in step 8 of reaction sequence 37.

[Reaction sequence 53]
1) Glycine + Lipoylprotein <=> [Protein]-S8-aminomethyldihydrolipoyllysine + CO2 (R03425, EC 1.4.4.2). Catalysed by glycine cleavage system P protein (glycine dehydrogenase): 103712858, 103720219.
2) [Protein]-S8-aminomethyldihydrolipoyllysine + Tetrahydrofolate <=> Dihydrolipoylprotein + 5,10-Methylenetetrahydrofolate + Ammonia (R04125, EC 2.1.2.10). Catalysed by glycine cleavage system T protein (aminomethyltransferase): 103705586.
3) Dihydrolipoylprotein <=> Lipoylprotein. Dihydrolipoylprotein + NAD+ <=> Lipoylprotein + NADH + H+ (R03815, EC 1.8.1.4). Catalysed by dihydrolipoyl dehydrogenase: 103697276, 103719803, 103720644, MTLPD2.
4) From the substrate of step 2: Glycine + Tetrahydrofolate <=> Ammonia + 5,10-Methylenetetrahydrofolate. Reaction R01221 (103712858, 103720219, 103697276, 103719803, 103720644, MTLPD2, 103705586, 103706384, 103713180, 103714030, 120107935), as in step 10 of reaction sequence 14.

[Reaction sequence 54]
1) 3-Methyl-2-oxobutanoic acid + Acetyl-CoA <=> alpha-Isopropylmalate. alpha-Isopropylmalate + CoA <=> Acetyl-CoA + 3-Methyl-2-oxobutanoic acid + H2O (R01213, EC 2.3.3.13). Catalysed by 2-isopropylmalate synthase: 103705082.
2) alpha-Isopropylmalate => (2R,3S)-3-Isopropylmalate. alpha-Isopropylmalate <=> 2-Isopropylmaleate + H2O (R03968, EC 4.2.1.33). Catalysed by 3-isopropylmalate/(R)-2-methylmalate dehydratase large subunit: 103695594, 103715584, 120109947; 3-isopropylmalate/(R)-2-methylmalate dehydratase small subunit: 103697041, 103704661. Then: (2R,3S)-3-Isopropylmalate <=> 2-Isopropylmaleate + H2O (R04001, EC 4.2.1.33). Catalysed by 3-isopropylmalate/(R)-2-methylmalate dehydratase large subunit: 103695594, 103715584, 120109947; 3-isopropylmalate/(R)-2-methylmalate dehydratase small subunit: 103697041, 103704661.
3) (2R,3S)-3-Isopropylmalate <=> 4-Methyl-2-oxopentanoate. (2R,3S)-3-Isopropylmalate + NAD+ <=> (2S)-2-Isopropyl-3-oxosuccinate + NADH + H+ (R04426, EC 1.1.1.85). Catalysed by 3-isopropylmalate dehydrogenase: 103714417. Then: 4-Methyl-2-oxopentanoate + CO2 <=> (2S)-2-Isopropyl-3-oxosuccinate (R01652). Non-enzymatic.

[Reaction sequence 55 (genes listed for only part of it)]
1) Acetyl-CoA <=> Malonyl-CoA. ATP + Acetyl-CoA + HCO3- <=> ADP + Orthophosphate + Malonyl-CoA (R00742, EC 6.4.1.2). Catalysed by acetyl-CoA carboxylase, biotin carboxylase subunit: 103713133, 103715544; acetyl-CoA carboxylase carboxyl transferase subunit alpha: 103698436, CAC3 (103713725), 103719410; acetyl-CoA carboxylase carboxyl transferase subunit beta: 120111493, accD (8890519); acetyl-CoA carboxylase biotin carboxyl carrier protein: 103709279, 103718185, 120113239; acetyl-CoA carboxylase / biotin carboxylase 1: 103717213.
2) Malonyl-CoA <=> Malonyl-[acyl-carrier protein]. Malonyl-CoA + Acyl-carrier protein <=> CoA + Malonyl-[acyl-carrier protein] (R01626, EC 2.3.1.39). Catalysed by [acyl-carrier-protein] S-malonyltransferase: EMB3147 (103717490).
3) From the substrate of step 1: Acetyl-CoA <=> Acetyl-[acyl-carrier protein]. Reaction R01624. No gene is listed for this step.
4) Acetyl-[acyl-carrier protein] + Malonyl-[acyl-carrier protein] <=> Acetoacetyl-[acp]. Reaction R04355 (103702325, 103702348, 103702492, 103703308, 103703313), as in step 1 of reaction sequence 1.
- Alternative to steps 3-4: Acetyl-CoA + Malonyl-[acyl-carrier protein] <=> Acetoacetyl-[acp]. Acetyl-CoA + Malonyl-[acyl-carrier protein] <=> Acetoacetyl-[acp] + CoA + CO2 (R10707, EC 2.3.1.180). Catalysed by 3-oxoacyl-[acyl-carrier-protein] synthase III: 103713166, 103716414.

[Reaction sequence 56]
1) sn-Glycerol 3-phosphate <=> 1-Acyl-sn-glycerol 3-phosphate. sn-Glycerol 3-phosphate + Acyl-CoA <=> 1-Acyl-sn-glycerol 3-phosphate + CoA (R00851, EC 2.3.1.15). Catalysed by glycerol-3-phosphate O-acyltransferase: ATS1 (103714559); glycerol-3-phosphate O-acyltransferase 3/4: GPAT9 (103704359); glycerol-3-phosphate acyltransferase: 103697924, 103698694, 103701014, 103701751, GPAT6 (103704045), 103704152, 103704589, 103709714, 103719324, 103721029, 120108105.
2) 1-Acyl-sn-glycerol 3-phosphate <=> Phosphatidate. Phosphatidate + CoA <=> 1-Acyl-sn-glycerol 3-phosphate + Acyl-CoA (R02241, EC 2.3.1.51). Catalysed by 1-acyl-sn-glycerol-3-phosphate acyltransferase: ATS2 (103720385); lysocardiolipin and lysophospholipid acyltransferase: 103707498; lysophospholipid acyltransferase: 103711140, 103715071, 103716870; lysophosphatidic acid acyltransferase / lysophosphatidylinositol acyltransferase: 103715914, 103724105; TAG lipase / steryl ester hydrolase / phospholipase A2 / LPA acyltransferase: 103714690, 103720714.
3) Phosphatidate <=> 1,2-Diacyl-sn-glycerol. Phosphatidate + H2O <=> 1,2-Diacyl-sn-glycerol + Orthophosphate (R02239, EC 3.1.3.4). Catalysed by phosphatidate phosphatase LPIN: 103701810, PAH1 (103702818), 103718293.
4) 1,2-Diacyl-sn-glycerol <=> Triacylglycerol. Triacylglycerol + CoA <=> 1,2-Diacyl-sn-glycerol + Acyl-CoA (R02251, EC 2.3.1.20). Catalysed by diacylglycerol O-acyltransferase 1: 103709557, 103719431; diacylglycerol O-acyltransferase 2, plant: 103711816, DGAT2 (103716076), 120108198; diacylglycerol O-acyltransferase 3, plant: DGAT3 (103713290); diacylglycerol/phytol O-acyltransferase: PES1 (103713990), 103715323.

[Reaction sequence 57]
1) Octanoyl-[acp] <=> [Lipoyl-carrier protein E2]-N6-octanoyl-L-lysine. Octanoyl-[acp] + Lipoyl-carrier protein E2 <=> [Lipoyl-carrier protein E2]-N6-octanoyl-L-lysine + Acyl-carrier protein (R12427, EC 2.3.1.181). Catalysed by lipoyl(octanoyl) transferase: 103721176, 120109484.
2) [Lipoyl-carrier protein E2]-N6-octanoyl-L-lysine <=> Enzyme N6-(dihydrolipoyl)lysine. [Lipoyl-carrier protein E2]-N6-octanoyl-L-lysine + [Fe-S] cluster scaffold protein carrying a [4Fe-4S]2+ cluster + 2 S-Adenosyl-L-methionine + 2 Reduced [2Fe-2S] ferredoxin + 8 H+ <=> Enzyme N6-(dihydrolipoyl)lysine + [Fe-S] cluster scaffold protein + 2 Hydrogen sulfide + 4 Fe2+ + 2 L-Methionine + 2 5'-Deoxyadenosine + 2 Oxidized [2Fe-2S] ferredoxin (R12423, EC 2.8.1.8). Catalysed by lipoyl synthase: LIP1 (103701743), 103709819.
3) From the substrate of step 1: Octanoyl-[acp] <=> [Glycine cleavage system H]-N6-octanoyl-L-lysine. Octanoyl-[acp] + Glycine cleavage system H <=> [Glycine cleavage system H]-N6-octanoyl-L-lysine + Acyl-carrier protein (R12428, EC 2.3.1.181). Catalysed by lipoyl(octanoyl) transferase: 103721176, 120109484; lipoyl(octanoyl) transferase 2: LIP2 (103719245).
4) [Glycine cleavage system H]-N6-octanoyl-L-lysine <=> Dihydrolipoylprotein. [Glycine cleavage system H]-N6-octanoyl-L-lysine + [Fe-S] cluster scaffold protein carrying a [4Fe-4S]2+ cluster + 2 S-Adenosyl-L-methionine + 2 Reduced [2Fe-2S] ferredoxin + 8 H+ <=> Dihydrolipoylprotein + [Fe-S] cluster scaffold protein + 2 Hydrogen sulfide + 4 Fe2+ + 2 L-Methionine + 2 5'-Deoxyadenosine + 2 Oxidized [2Fe-2S] ferredoxin (R12424, EC 2.8.1.8). Catalysed by lipoyl synthase: LIP1, 103709819.

[Reaction sequence 58]
1) D-Fructose 6-phosphate <=> D-Glucosamine 6-phosphate. L-Glutamine + D-Fructose 6-phosphate <=> L-Glutamate + D-Glucosamine 6-phosphate (R00768, EC 2.6.1.16). Catalysed by glutamine---fructose-6-phosphate transaminase (isomerizing): 103705007, 103709035.
2) D-Glucosamine 6-phosphate <=> N-Acetyl-D-glucosamine 6-phosphate. Acetyl-CoA + D-Glucosamine 6-phosphate <=> CoA + N-Acetyl-D-glucosamine 6-phosphate (R02058, EC 2.3.1.4). Catalysed by glucosamine-phosphate N-acetyltransferase: 103711383, 103724074, 120105222.
3) N-Acetyl-D-glucosamine 6-phosphate <=> N-Acetyl-alpha-D-glucosamine 1-phosphate (R08193, EC 5.4.2.3). Catalysed by phosphoacetylglucosamine mutase: DRT101 (103706490).
4) N-Acetyl-alpha-D-glucosamine 1-phosphate <=> UDP-N-acetyl-alpha-D-glucosamine. UTP + N-Acetyl-alpha-D-glucosamine 1-phosphate <=> Diphosphate + UDP-N-acetyl-alpha-D-glucosamine (R00416, EC 2.7.7.23). Catalysed by UDP-N-acetylglucosamine/UDP-N-acetylgalactosamine diphosphorylase: 103714970, 103721250.

[Reaction sequence 59]
1) Chorismate <=> Prephenate (R01715, EC 5.4.99.5). Catalysed by chorismate mutase: 103696276, CM3 (103700862), 103714256, 120106198.
2) Prephenate <=> L-Arogenate. Oxaloacetate + L-Arogenate <=> L-Aspartate + Prephenate (R01731, EC 2.6.1.78). Catalysed by bifunctional aspartate aminotransferase and glutamate/aspartate-prephenate aminotransferase: 103702661, 103721058, 120112852. Alternatively: L-Arogenate + 2-Oxoglutarate <=> Prephenate + L-Glutamate (R07276, EC 2.6.1.79). Catalysed by bifunctional aspartate aminotransferase and glutamate/aspartate-prephenate aminotransferase: 103702661, 103721058, 120112852.
3) L-Arogenate <=> L-Phenylalanine. L-Arogenate <=> L-Phenylalanine + H2O + CO2 (R00691, EC 4.2.1.51, 4.2.1.91). Catalysed by arogenate/prephenate dehydratase: 103708962, 103711131, 103713500, 103716863, 103717615, 103717694, 103720488, 103722518, 103722756, 103724257, 120109022, 120112105.

[Reaction sequence 60]
1) L-Ornithine <=> L-Glutamate 5-semialdehyde. L-Ornithine + 2-Oxoglutarate <=> L-Glutamate 5-semialdehyde + L-Glutamate (R00667, EC 2.6.1.13). Catalysed by ornithine--oxo-acid transaminase: DELTA-OAT (103703725).
2) L-Glutamate 5-semialdehyde <=> (S)-1-Pyrroline-5-carboxylate. L-Glutamate 5-semialdehyde <=> (S)-1-Pyrroline-5-carboxylate + H2O (R03314). Non-enzymatic.
3) (S)-1-Pyrroline-5-carboxylate <=> L-Proline. L-Proline + NAD+ <=> (S)-1-Pyrroline-5-carboxylate + NADH + H+ (R01248, EC 1.5.1.2). Catalysed by pyrroline-5-carboxylate reductase: 103714652, 103723388. Alternatively: L-Proline + NADP+ <=> (S)-1-Pyrroline-5-carboxylate + NADPH + H+ (R01251, EC 1.5.1.2). Catalysed by pyrroline-5-carboxylate reductase: 103714652, 103723388.
4) L-Proline <=> (S)-1-Pyrroline-5-carboxylate. L-Proline + Quinone <=> (S)-1-Pyrroline-5-carboxylate + Hydroquinone (R01253, EC 1.5.5.2). Catalysed by proline dehydrogenase: 103695723, 120106181.

[Reaction sequence 61]
1) 5-(2-Hydroxyethyl)-4-methylthiazole <=> 4-Methyl-5-(2-phosphooxyethyl)thiazole. ATP + 5-(2-Hydroxyethyl)-4-methylthiazole <=> ADP + 4-Methyl-5-(2-phosphooxyethyl)thiazole (R04448, EC 2.7.1.50). Catalysed by hydroxyethylthiazole kinase: 103723570.
2) New starting compound: 4-Amino-5-hydroxymethyl-2-methylpyrimidine <=> 4-Amino-2-methyl-5-(phosphooxymethyl)pyrimidine. ATP + 4-Amino-5-hydroxymethyl-2-methylpyrimidine <=> ADP + 4-Amino-2-methyl-5-(phosphooxymethyl)pyrimidine (R03471, EC 2.7.1.49). Catalysed by hydroxymethylpyrimidine kinase / phosphomethylpyrimidine kinase / thiamine-phosphate diphosphorylase: TH1 (103704834).
3) 4-Amino-2-methyl-5-(phosphooxymethyl)pyrimidine <=> 4-Amino-5-hydroxymethyl-2-methylpyrimidine diphosphate. ATP + 4-Amino-2-methyl-5-(phosphooxymethyl)pyrimidine <=> ADP + 4-Amino-5-hydroxymethyl-2-methylpyrimidine diphosphate (R04509, EC 2.7.4.7). Catalysed by hydroxymethylpyrimidine kinase / phosphomethylpyrimidine kinase / thiamine-phosphate diphosphorylase: TH1.
4) 4-Amino-5-hydroxymethyl-2-methylpyrimidine diphosphate + 4-Methyl-5-(2-phosphooxyethyl)thiazole <=> Thiamin monophosphate. 4-Amino-5-hydroxymethyl-2-methylpyrimidine diphosphate + 4-Methyl-5-(2-phosphooxyethyl)thiazole <=> Diphosphate + Thiamin monophosphate (R03223, EC 2.5.1.3). Catalysed by hydroxymethylpyrimidine kinase / phosphomethylpyrimidine kinase / thiamine-phosphate diphosphorylase: TH1.

[Reaction sequence 62]
1) L-Tryptophan <=> Tryptamine. L-Tryptophan <=> Tryptamine + CO2 (R00685, EC 4.1.1.105, 4.1.1.28). Catalysed by aromatic-L-amino-acid/L-tryptophan decarboxylase: 103709887, AAS (103722148), 103723655.
2) Tryptamine <=> Serotonin. Tryptamine + [Reduced NADPH---hemoprotein reductase] + Oxygen <=> Serotonin + [Oxidized NADPH---hemoprotein reductase] + H2O (R12659, EC 1.14.14.186). Catalysed by tryptamine 5-hydroxylase: 103719641.
3) Serotonin <=> N-Acetylserotonin. Acetyl-CoA + Serotonin <=> CoA + N-Acetylserotonin (R02911, EC 2.3.1.87). Catalysed by aralkylamine N-acetyltransferase: 103702403, NSI (103716703).
4) N-Acetylserotonin <=> Melatonin. S-Adenosyl-L-methionine + N-Acetylserotonin <=> S-Adenosyl-L-homocysteine + Melatonin (R03130, EC 2.1.1.4). Catalysed by caffeic acid 3-O-methyltransferase / acetylserotonin O-methyltransferase / flavone 3'-O-methyltransferase: 103696092, OMT1, 103716997; acetylserotonin O-methyltransferase, plant: 103706828.

[Reaction sequence 63]
1) Lycopene <=> delta-Carotene (R06963, EC 5.5.1.18). Catalysed by lycopene epsilon-cyclase: LUT2 (103723715).
2) delta-Carotene <=> alpha-Carotene (R06962, EC 5.5.1.19). Catalysed by lycopene beta-cyclase: 103722475, 120111148.
3) alpha-Carotene <=> Zeinoxanthin. alpha-Carotene + 2 Reduced ferredoxin + H+ + Oxygen <=> Zeinoxanthin + 2 Oxidized ferredoxin + H2O (R07530, EC 1.14.15.24, 1.14.-.-). Catalysed by beta-carotene 3-hydroxylase: 103718481, 120107187; beta-ring hydroxylase: CYP97A3 (103706996).
4) Zeinoxanthin <=> Lutein. Zeinoxanthin + [Reduced NADPH---hemoprotein reductase] + Oxygen <=> Lutein + [Oxidized NADPH---hemoprotein reductase] + H2O (R07531, EC 1.14.14.158). Catalysed by carotenoid epsilon hydroxylase: LUT1 (103719551).

[Reaction sequence 64]
1) Violaxanthin <=> Antheraxanthin. Violaxanthin + Ascorbate <=> Antheraxanthin + Dehydroascorbate + H2O (R07178, EC 1.23.5.1). Catalysed by violaxanthin de-epoxidase: NPQ1 (103721734).
2) Antheraxanthin <=> Zeaxanthin. Antheraxanthin + Ascorbate <=> Zeaxanthin + Dehydroascorbate + H2O (R07179, EC 1.23.5.1). Catalysed by violaxanthin de-epoxidase: NPQ1.
3) Zeaxanthin <=> Antheraxanthin. Zeaxanthin + 2 Reduced ferredoxin + 2 H+ + Oxygen <=> Antheraxanthin + 2 Oxidized ferredoxin + H2O (R06946, EC 1.14.15.21). Catalysed by zeaxanthin epoxidase: ABA1 (103712512).
4) Antheraxanthin <=> Violaxanthin. Antheraxanthin + 2 Reduced ferredoxin + 2 H+ + Oxygen <=> Violaxanthin + 2 Oxidized ferredoxin + H2O (R06947, EC 1.14.15.21). Catalysed by zeaxanthin epoxidase: ABA1.

[Reaction sequence 65]
1) Lycopene <=> gamma-Carotene (R05341, EC 5.5.1.19). Catalysed by lycopene beta-cyclase: 103722475, 120111148.
2) gamma-Carotene <=> beta-Carotene (R03824, EC 5.5.1.19). Catalysed by lycopene beta-cyclase: 103722475, 120111148.
3) beta-Carotene => beta-Cryptoxanthin. beta-Carotene + 2 Reduced ferredoxin + H+ + Oxygen <=> beta-Cryptoxanthin + 2 Oxidized ferredoxin + H2O (R07558, EC 1.14.15.24, 1.14.-.-). Catalysed by beta-carotene 3-hydroxylase: 103718481, 120107187; beta-ring hydroxylase: CYP97A3.
4) beta-Cryptoxanthin => Zeaxanthin. beta-Cryptoxanthin + 2 Reduced ferredoxin + H+ + Oxygen <=> Zeaxanthin + 2 Oxidized ferredoxin + H2O (R07559, EC 1.14.15.24, 1.14.-.-). Catalysed by beta-carotene 3-hydroxylase: 103718481, 120107187; beta-ring hydroxylase: CYP97A3.

[Reaction sequence 66]
1) 3-Phospho-D-glycerate <=> 3-Phosphonooxypyruvate. 3-Phospho-D-glycerate + NAD+ <=> 3-Phosphonooxypyruvate + NADH + H+ (R01513, EC 1.1.1.95). Catalysed by D-3-phosphoglycerate dehydrogenase / 2-oxoglutarate reductase: 103707102, 103712114, 103718413, 103722429, 120111314, 120112508.
2) 3-Phosphonooxypyruvate <=> O-Phospho-L-serine. O-Phospho-L-serine + 2-Oxoglutarate <=> 3-Phosphonooxypyruvate + L-Glutamate (R04173, EC 2.6.1.52). Catalysed by phosphoserine aminotransferase: 103719919.
3) O-Phospho-L-serine <=> L-Serine. O-Phospho-L-serine + H2O <=> L-Serine + Orthophosphate (R00582, EC 3.1.3.3). Catalysed by phosphoserine phosphatase: PSP (103708258).

[Reaction sequence 67]
1) L-Glutamate <=> 4-Aminobutanoate. L-Glutamate <=> 4-Aminobutanoate + CO2 (R00261, EC 4.1.1.15). Catalysed by glutamate decarboxylase: 103706772, 103708620, 103713089.
2) 4-Aminobutanoate <=> Succinate semialdehyde. 4-Aminobutanoate + Pyruvate <=> Succinate semialdehyde + L-Alanine (R10178, EC 2.6.1.96). Catalysed by 4-aminobutyrate---pyruvate transaminase: POP2 (103713189), 120106801.
3) Succinate semialdehyde <=> Succinate. Succinate semialdehyde + NAD+ + H2O <=> Succinate + NADH + H+ (R00713, EC 1.2.1.24). Catalysed by succinate-semialdehyde dehydrogenase, mitochondrial: ALDH5F1 (103721452).

[Reaction sequence 68]
1) L-Methionine <=> S-Adenosyl-L-methionine. Reaction R00177 (103698366, 103701045, 103704353, 103709644, 103714941), as in step 1 of reaction sequence 17.
2) S-Adenosyl-L-methionine <=> 1-Aminocyclopropane-1-carboxylate. S-Adenosyl-L-methionine <=> 1-Aminocyclopropane-1-carboxylate + 5'-Methylthioadenosine (R00179, EC 4.4.1.14). Catalysed by 1-aminocyclopropane-1-carboxylate synthase: 103704271, 103707525, 103709553; 1-aminocyclopropane-1-carboxylate synthase 1/2/6: 103699314.
3) 1-Aminocyclopropane-1-carboxylate <=> Ethylene. 1-Aminocyclopropane-1-carboxylate + Ascorbate + Oxygen <=> Ethylene + Cyanide ion + Dehydroascorbate + CO2 + 2 H2O (R07214, EC 1.14.17.4). Catalysed by aminocyclopropanecarboxylate oxidase: 103699725, 103701356, 103702049, 103709582, 103713801, 103713802, 103713805, 103713806, 103717060, 103718519, 103718638, 103718711, 103719939, 103720320, 120111741, 120112130, 120112250, 120112251.

[Reaction sequence 69]
1) Dimethylallyl diphosphate + Isopentenyl diphosphate <=> Geranyl diphosphate. Dimethylallyl diphosphate + Isopentenyl diphosphate <=> Diphosphate + Geranyl diphosphate (R01658, EC 2.5.1.1). Catalysed by farnesyl diphosphate synthase: 103708154, 103709296; geranylgeranyl diphosphate synthase, type II: 103698354, 103704346, GGR (103723798); geranyl diphosphate synthase: 103703684, 103705621.

Name of this pathway: Metabolic pathways - Phoenix dactylifera (date palm)
KEGG pathway pda01100
